Lactobacillus brevis strain JK09 (Tjmoutinho/Lactobacillus): Reactions with no subsystem (part 2 of 2)
Organism: Levilactobacillus brevis
298 reactions and 222 genes.

150. Maltodextrin glucosidase (maltoheptaose) (rxn08936_c)
   H2O + Maltoheptaose <-> D-Glucose + Maltohexaose  (cytosol)
   Genes: 1580_._133_._peg_._2479

151. beta-glucosidase (methyl-alpha-D-glucoside) (rxn09978_c), EC 3.2.1.21
   H2O + alpha-Methyl-D-glucoside <-> D-Glucose + Methanol  (cytosol)
   Genes: 1580_._133_._peg_._2377 or 1580_._133_._peg_._2687

152. beta-glucosidase (rxn09979_c), EC 3.2.1.21
   H2O + beta-Methylglucoside <-> D-Glucose + Methanol  (cytosol)
   Genes: 1580_._133_._peg_._2377 or 1580_._133_._peg_._2687

153. Gal-beta1->3GalNAc-beta1->4Gal-beta1->4Glc-beta1->1'Cer galactohydrolase (rxn03462_c), EC 3.2.1.23
   H2O + GA1 <-> Galactose + GA2  (cytosol)
   Genes: 1580_._133_._peg_._2689

154. rxn06752 (rxn06752_c), EC 3.2.1.18
   H2O + GM2 <-> Neu5Ac + GA2  (cytosol)
   Genes: 1580_._133_._peg_._2377 or 1580_._133_._peg_._2687

155. rxn06394 (rxn06394_c), EC 3.2.1.18
   Neu5Ac + LacCer <-> H2O + GM3  (cytosol)
   Genes: 1580_._133_._peg_._2377 or 1580_._133_._peg_._2687

156. rxn03467 (rxn03467_c), EC 3.2.1.18
   H2O + GT1b <-> Neu5Ac + GD1b  (cytosol)
   Genes: 1580_._133_._peg_._2377 or 1580_._133_._peg_._2687

157. rxn06760 (rxn06760_c), EC 3.2.1.18
   Neu5Ac + GM1 <-> H2O + GD1a  (cytosol)
   Genes: 1580_._133_._peg_._2377 or 1580_._133_._peg_._2687

158. rxn03185 (rxn03185_c), EC 2.4.99.8
   CMP-N-acetylneuraminate + GD1a <-> CMP + H+ + GT1b  (cytosol)
   Genes: 1580_._133_._peg_._2569

159. rxn06759 (rxn06759_c), EC 2.4.99.8
   CMP-N-acetylneuraminate + GM1 <-> CMP + H+ + GD1b  (cytosol)
   Genes: 1580_._133_._peg_._2569

160. ATP:nucleoside-phosphate phosphotransferase (rxn05814_c), EC 2.7.4.4
   ATP + Nucleoside phosphate <-> ADP + NDP  (cytosol)
   Genes: 1580_._133_._peg_._959

161. diacylglycerol kinase (n-C14:1) (rxn08296_c), EC 2.7.1.107
   ATP + 1,2-Diacyl-sn-glycerol ditetradec-7-enoyl <-> ADP + 1,2-ditetradec-7-enoyl-sn-glycerol 3-phosphate  (cytosol)
   Genes: 1580_._133_._peg_._826

162. CDP-diacylglycerol synthetase (n-C14:1) (rxn08308_c), EC 2.7.7.41
   CTP + 1,2-ditetradec-7-enoyl-sn-glycerol 3-phosphate <-> PPi + H+ + CDP-1,2-ditetradec-7-enoylglycerol  (cytosol)
   Genes: 1580_._133_._peg_._921

163. NADH dehydrogenase (menaquinone-8 & 0 protons) (rxn08971_c), EC 1.6.5.3
   NADH + H+ + Menaquinone 8 -> NAD + Menaquinol 8  (cytosol)
   Genes: 1580_._133_._peg_._2629

164. quinone reductase (rxn08976_c), EC 1.6.5.2, 1.6.5.3
   NADH + H+ + 2-Demethylmenaquinone 8 <-> NAD + 2-Demethylmenaquinol 8  (cytosol)
   Genes: 1580_._133_._peg_._2629

165. rxn02687 (rxn02687_c), EC 1.1.1.379, 1.2.1.-
   NAD + (R)-Mandelate <-> NADH + H+ + Benzoylformate  (cytosol)
   Genes: 1580_._133_._peg_._264

166. ATP:sedoheptulose 1-phosphotransferase (rxn02703_c), EC 2.7.1.3
   ATP + Volemulose <-> ADP + Sedoheptulose 1-phosphate  (cytosol)
   Genes: 1580_._133_._peg_._1942

167. reduced-riboflavin:NAD+ oxidoreductase (rxn08521_c), EC 1.5.1.30, 1.5.1.41
   NADH + 2 H+ + Riboflavin <-> NAD + Reduced riboflavin  (cytosol)
   Genes: 1580_._133_._peg_._2566

168. 2-Acetolactate carboxy-lyase (rxn02113_c), EC 4.1.1.5
   H+ + ALCTT -> CO2 + ACTN  (cytosol)
   Genes: 1580_._133_._peg_._2094

169. NAD kinase (dTTP) (rxn10060_c), EC 2.7.1.23
   NAD + TTP <-> NADP + H+ + dTDP  (cytosol)
   Genes: 1580_._133_._peg_._1348

170. methionyl aminopeptidase (rxn12638_c)
   H2O + gly-pro-L -> Glycine + L-Proline  (cytosol)
   Genes: (1580_._133_._peg_._2313 or 1580_._133_._peg_._647) or 1580_._133_._peg_._2562

171. lactate oxidation (rxn08792_c), EC 1.1.2.3
   L-Lactate + Ubiquinone-8 -> Pyruvate + Ubiquinol-8  (cytosol)
   Genes: 1580_._133_._peg_._1480 or 1580_._133_._peg_._416

172. 2-Acetolactate pyruvate-lyase (carboxylating) (rxn02185_c), EC 2.2.1.6
   TPP + ALCTT <-> Pyruvate + 2-Hydroxyethyl-ThPP  (cytosol)
   Genes: 1580_._133_._peg_._2095

173. isopentadecanoyl-Diacylglycerol kinase (rxn10256_c), EC 2.7.1.107
   ATP + 1,2-Diisopentadecanoyl-sn-glycerol <-> ADP + 1,2-diisopentadecanoyl-sn-glycerol 3-phosphate  (cytosol)
   Genes: 1580_._133_._peg_._826

174. isopentadecanoyl-phosphatidate cytidylyltransferase (rxn10223_c), EC 2.7.7.41
   CTP + 1,2-diisopentadecanoyl-sn-glycerol 3-phosphate <-> PPi + H+ + CDP-1,2-diisopentadecanoylglycerol  (cytosol)
   Genes: 1580_._133_._peg_._921

175. Biuret amidohydrolase (rxn03848_c), EC 3.5.1.84
   H2O + H+ + Biuret <-> CO2 + NH3 + Urea  (cytosol)
   Genes: 1580_._133_._peg_._1591 or 1580_._133_._peg_._2296

176. diacylglycerol kinase (n-C18:1) (rxn08300_c), EC 2.7.1.107
   ATP + 1,2-Diacyl-sn-glycerol dioctadec-11-enoyl <-> ADP + 1,2-dioctadec-11-enoyl-sn-glycerol 3-phosphate  (cytosol)
   Genes: 1580_._133_._peg_._826

177. CDP-diacylglycerol synthetase (n-C18:1) (rxn08312_c), EC 2.7.7.41
   CTP + 1,2-dioctadec-11-enoyl-sn-glycerol 3-phosphate <-> PPi + H+ + CDP-1,2-dioctadec-11-enoylglycerol  (cytosol)
   Genes: 1580_._133_._peg_._921

178. diacylglycerol kinase (n-C16:0) (rxn08297_c), EC 2.7.1.107
   ATP + 1,2-Diacyl-sn-glycerol dihexadecanoyl <-> ADP + 1,2-dihexadecanoyl-sn-glycerol 3-phosphate  (cytosol)
   Genes: 1580_._133_._peg_._826

179. CDP-diacylglycerol synthetase (n-C16:0) (rxn08309_c), EC 2.7.7.41
   CTP + 1,2-dihexadecanoyl-sn-glycerol 3-phosphate <-> PPi + H+ + CDP-1,2-dihexadecanoylglycerol  (cytosol)
   Genes: 1580_._133_._peg_._921

180. 14-methyl-trans-pentadec-2-enoyl-ACP:NAD+ oxidoreductase (A-specific) (rxn05450_c), EC 1.3.1.0
   NADH + H+ + 14-methyl-trans-pentadec-2-enoyl-ACP -> NAD + 14-methyl-pentadecanoyl-ACP  (cytosol)
   Genes: 1580_._133_._peg_._1010

181. Undecaprenyl-diphospho-N-acetylmuramoyl-(N-acetylglucosamine)- (rxn03406_c), EC 6.3.1.2
   ATP + NH3 + Undecaprenyl-diphospho-N-acetylmuramoyl-(N-acetylglucosamine)-L-alanyl-D-glutamyl-L-lysyl-D-alanyl-D-alanine -> ADP + Phosphate + H+ + Undecaprenyl-diphospho-N-acetylmuramoyl-(N-acetylglucosamine)-L-alanyl-D-glutaminyl-L-lysyl-D-alanyl-D-alanine  (cytosol)
   Genes: 1580_._133_._peg_._2676

182. 10-methyl-trans-undec-2-enoyl-ACP:NAD+ oxidoreductase (A-specific) (rxn05448_c), EC 1.3.1.0
   NADH + H+ + 10-methyl-trans-undec-2-enoyl-ACP -> NAD + 10-methyl-undecanoyl-ACP  (cytosol)
   Genes: 1580_._133_._peg_._1010

183. 10-methyl-undecanoyl-ACP:malonyl-[acyl-carrier-protein] C-acyltransferase (decarboxylating) (rxn05425_c), EC 2.3.1.0
   Malonyl-acyl-carrierprotein- + 10-methyl-undecanoyl-ACP -> CO2 + ACP + 12-methyl-3-oxo-tridecanoyl-ACP  (cytosol)
   Genes: 1580_._133_._peg_._1000 and 1580_._133_._peg_._1004

184. 6-methyl-trans-hept-2-enoyl-ACP:NAD+ oxidoreductase (A-specific) (rxn05446_c), EC 1.3.1.0
   NADH + H+ + 6-methyl-trans-hept-2-enoyl-ACP -> NAD + 6-methyl-heptanoyl-ACP  (cytosol)
   Genes: 1580_._133_._peg_._1010

185. 6-methyl-heptanoyl-ACP:malonyl-[acyl-carrier-protein] C-acyltransferase (decarboxylating) (rxn05417_c), EC 2.3.1.0
   Malonyl-acyl-carrierprotein- + 6-methyl-heptanoyl-ACP -> CO2 + ACP + 8-methyl-3-oxo-nonanoyl-ACP  (cytosol)
   Genes: 1580_._133_._peg_._1000 and 1580_._133_._peg_._1004

186. guanylate kinase (GMP:dATP) (rxn09562_c)
   H+ + dATP + GMP <-> GDP + dADP  (cytosol)
   Genes: 1580_._133_._peg_._959

187. rxn03282 (rxn03282_c), EC 1.1.1.1
   NAD + 5beta-Cholestane-3alpha,7alpha,26-triol <-> NADH + H+ + 3alpha,7alpha-Dihydroxy-5beta-cholestan-26-al  (cytosol)
   Genes: 1580_._133_._peg_._2191 or 1580_._133_._peg_._319 or 1580_._133_._peg_._508 or 1580_._133_._peg_._702

188. Isomaltose 6-alpha-D-glucanohydrolase (rxn01259_c), EC 3.2.1.10
   H2O + Brachiose -> 2 D-Glucose  (cytosol)
   Genes: 1580_._133_._peg_._2479

189. RNA transcription (rxn13784_c)
   -> RNA transcription  (cytosol)
   Genes: 1580_._133_._peg_._2234 and 1580_._133_._peg_._2235 and 1580_._133_._peg_._2408 and 1580_._133_._peg_._569 and 1580_._133_._peg_._570 and 1580_._133_._peg_._601 and 1580_._133_._peg_._832 and 1580_._133_._peg_._927 and 1580_._133_._peg_._942

190. N-Methylhexanamide amidohydrolase (rxn02584_c), EC 3.5.1.39
   H2O + N-Methylhexanamide <-> Methanamine + Hexanoate  (cytosol)
   Genes: 1580_._133_._peg_._1784 or 1580_._133_._peg_._872

191. alpha-D-Hexose 1-phosphate 1,6-phosphomutase (rxn02379_c), EC 5.4.2.2
   alpha-D-Hexose 1-phosphate <-> alpha-D-Hexose 6-phosphate  (cytosol)
   Genes: 1580_._133_._peg_._2597 or 1580_._133_._peg_._2792 or 1580_._133_._peg_._643

192. aldehyde dehydrogenase (aminoacetaldehyde, NAD) (rxn05735_c)
   H2O + NAD + Aminoacetaldehyde -> NADH + Glycine + 2 H+  (cytosol)
   Genes: 1580_._133_._peg_._2020

193. formaldehyde:NAD+ oxidoreductase (mycothiol-formylating) (rxn03618_c), EC 1.2.1.-, 1.2.1.66
   NAD + Formaldehyde + Mycothiol <-> NADH + H+ + S-Formylmycothiol  (cytosol)
   Genes: 1580_._133_._peg_._264

194. aminopeptidase (rxn12643_c), EC 3.4.13.18
   H2O + Ala-Leu -> L-Alanine + L-Leucine  (cytosol)
   Genes: (1580_._133_._peg_._2313 or 1580_._133_._peg_._647) or 1580_._133_._peg_._2562

195. isotetradecanoyl-lipoteichoic acid synthesis (n=24), linked, unsubstituted (rxn10294_c), EC 2.7.8.12
   24 CDPglycerol + Diglucosyl-1,2 diisotetradecanoylglycerol <-> 24 CMP + 24 H+ + Isotetradecanoyllipoteichoic acid (n=24), linked, unsubstituted  (cytosol)
   Genes: 1580_._133_._peg_._468 or 1580_._133_._peg_._817

196. isotetradecanoyl-lipoteichoic acid synthesis (n=24), unlinked, D-alanine substituted (rxn10321_c)
   24 ATP + 24 D-Alanine + Isotetradecanoyllipoteichoic acid (n=24), linked, unsubstituted -> 24 PPi + 24 AMP + 48 H+ + Isotetradecanoyllipoteichoic acid (n=24), linked, D-alanine substituted  (cytosol)
   Genes: 1580_._133_._peg_._792

197. isotetradecanoyl-lipoteichoic acid synthesis (n=24), linked, glucose substituted (rxn10303_c), EC 2.4.1.52
   24 UDP-glucose + Isotetradecanoyllipoteichoic acid (n=24), linked, unsubstituted <-> 24 UDP + Isotetradecanoyllipoteichoic acid (n=24), linked, glucose substituted  (cytosol)
   Genes: 1580_._133_._peg_._1352 or 1580_._133_._peg_._1353 or 1580_._133_._peg_._1355 or 1580_._133_._peg_._1356

198. 3',5'-Cyclic-nucleotide 5'-nucleotidohydrolase (rxn02334_c), EC 3.1.4.17
   H2O + 3',5'-Cyclic nucleotide <-> Nucleoside 5'-phosphate  (cytosol)
   Genes: 1580_._133_._peg_._1755

199. Secondary_alcohol:NAD+ oxidoreductase (rxn05872_c), EC 1.1.1.1
   NAD + Secondary alcohol <-> NADH + H+ + Ketone  (cytosol)
   Genes: 1580_._133_._peg_._2191 or 1580_._133_._peg_._319 or 1580_._133_._peg_._508 or 1580_._133_._peg_._702

200. Protein biosynthesis (rxn13782_c)
   -> Protein biosynthesis  (cytosol)
   Genes: (1580_._133_._peg_._1834 or 1580_._133_._peg_._553) and (1580_._133_._peg_._745 or 1580_._133_._peg_._976) and 1580_._133_._peg_._1048 and 1580_._133_._peg_._1069 and 1580_._133_._peg_._1207 and 1580_._133_._peg_._1278 and 1580_._133_._peg_._1379 and 1580_._133_._peg_._1495 and 1580_._133_._peg_._1496 and 1580_._133_._peg_._1639 and 1580_._133_._peg_._1799 and 1580_._133_._peg_._1805 and 1580_._133_._peg_._1825 and 1580_._133_._peg_._2245 and 1580_._133_._peg_._2266 and 1580_._133_._peg_._2332 and 1580_._133_._peg_._2339 and 1580_._133_._peg_._2409 and 1580_._133_._peg_._2419 and 1580_._133_._peg_._2421 and 1580_._133_._peg_._2559 and 1580_._133_._peg_._2561 and 1580_._133_._peg_._2656 and 1580_._133_._peg_._2657 and 1580_._133_._peg_._2666 and 1580_._133_._peg_._2835 and 1580_._133_._peg_._2836 and 1580_._133_._peg_._2837 and 1580_._133_._peg_._29 and 1580_._133_._peg_._315 and 1580_._133_._peg_._423 and 1580_._133_._peg_._543 and 1580_._133_._peg_._544 and 1580_._133_._peg_._552 and 1580_._133_._peg_._572 and 1580_._133_._peg_._573 and 1580_._133_._peg_._576 and 1580_._133_._peg_._577 and 1580_._133_._peg_._578 and 1580_._133_._peg_._579 and 1580_._133_._peg_._580 and 1580_._133_._peg_._581 and 1580_._133_._peg_._582 and 1580_._133_._peg_._583 and 1580_._133_._peg_._584 and 1580_._133_._peg_._585 and 1580_._133_._peg_._586 and 1580_._133_._peg_._587 and 1580_._133_._peg_._588 and 1580_._133_._peg_._589 and 1580_._133_._peg_._590 and 1580_._133_._peg_._591 and 1580_._133_._peg_._592 and 1580_._133_._peg_._593 and 1580_._133_._peg_._594 and 1580_._133_._peg_._595 and 1580_._133_._peg_._599 and 1580_._133_._peg_._600 and 1580_._133_._peg_._602 and 1580_._133_._peg_._612 and 1580_._133_._peg_._614 and 1580_._133_._peg_._615 and 1580_._133_._peg_._811 and 1580_._133_._peg_._812 and 1580_._133_._peg_._820 and 1580_._133_._peg_._829 and 1580_._133_._peg_._830 and 1580_._133_._peg_._915 and 1580_._133_._peg_._948 and 1580_._133_._peg_._955 and 1580_._133_._peg_._967 and 1580_._133_._peg_._968 and 1580_._133_._peg_._992 and 1580_._133_._peg_._996

201. aldehyde dehydrogenase (glyoxylate, NAD) (rxn05734_c)
   H2O + NAD + Glyoxalate <-> NADH + 2 H+ + Oxalate  (cytosol)
   Genes: 1580_._133_._peg_._2020

202. isohexadecanoyl-Diacylglycerol kinase (rxn10258_c), EC 2.7.1.107
   ATP + 1,2-Diisohexadecanoyl-sn-glycerol <-> ADP + 1,2-diisohexadecanoyl-sn-glycerol 3-phosphate  (cytosol)
   Genes: 1580_._133_._peg_._826

203. isohexadecanoyl-phosphatidate cytidylyltransferase (rxn10225_c), EC 2.7.7.41
   CTP + 1,2-diisohexadecanoyl-sn-glycerol 3-phosphate <-> PPi + H+ + CDP-1,2-diisohexadecanoylglycerol  (cytosol)
   Genes: 1580_._133_._peg_._921

204. Maltodextrin glucosidase (dextrin) (rxn09989_c)
   5 H2O + Dextrin -> 6 D-Glucose  (cytosol)
   Genes: 1580_._133_._peg_._2479

205. UDPglucosamine 4-epimerase (rxn02737_c), EC 5.1.3.16
   UDP-glucosamine <-> UDP-galactosamine  (cytosol)
   Genes: 1580_._133_._peg_._668

206. Arbutin 6-phosphate glucohydrolase (rxn08025_c), EC 3.2.1.86
   H2O + Arbutin-6P <-> D-glucose-6-phosphate + Quinol  (cytosol)
   Genes: 1580_._133_._peg_._2124

207. trehalose 6-phosphate:phosphate b-D-glucosyltransferase (rxn04020_c), EC 2.4.1.216
   Phosphate + Trehalose 6-phosphate <-> D-glucose-6-phosphate + beta-D-Glucose 1-phosphate  (cytosol)
   Genes: 1580_._133_._peg_._2598

208. 6-phospho-beta-glucosidase (rxn09992_c)
   H2O + Salicin-6P -> D-glucose-6-phosphate + Saligenin  (cytosol)
   Genes: 1580_._133_._peg_._2124

209. ATP:erythritol 4-phosphotransferase (rxn01754_c), EC 2.7.1.27
   ATP + Phycite <-> ADP + D-Erythritol 4-phosphate  (cytosol)
   Genes: 1580_._133_._peg_._17 or 1580_._133_._peg_._2149

210. 3-Oxooctodecanoyl-ACP:malonyl-[acyl-carrier-protein] C-acyltransferase (decarboxylating) (rxn05460_c), EC 2.3.1.0
   hexadecanoyl-acp + Malonyl-acyl-carrierprotein- -> CO2 + ACP + 3-Oxooctodecanoyl-ACP  (cytosol)
   Genes: 1580_._133_._peg_._1000 and 1580_._133_._peg_._1004

211. rxn04132 (rxn04132_c)
   H2O + 5-Hydroxyisourate -> CO2 + H+ + (R)-Allantoin  (cytosol)

212. L-Lactate dehydrogenase (menaquinone) (rxn08793_c), EC 1.1.2.3
   L-Lactate + Menaquinone 8 -> Pyruvate + Menaquinol 8  (cytosol)
   Genes: 1580_._133_._peg_._1480 or 1580_._133_._peg_._416

213. ATP:viomycin O-phosphotransferase (rxn02576_c), EC 2.7.1.103
   ATP + Viomycin <-> ADP + H+ + O-Phosphoviomycin  (cytosol)
   Genes: 1580_._133_._peg_._826

214. anteisopentadecanoyl-Diacylglycerol kinase (rxn10257_c), EC 2.7.1.107
   ATP + 1,2-Dianteisopentadecanoyl-sn-glycerol <-> ADP + 1,2-dianteisopentadecanoyl-sn-glycerol 3-phosphate  (cytosol)
   Genes: 1580_._133_._peg_._826

215. anteisopentadecanoyl-phosphatidate cytidylyltransferase (rxn10224_c), EC 2.7.7.41
   CTP + 1,2-dianteisopentadecanoyl-sn-glycerol 3-phosphate <-> PPi + H+ + CDP-1,2-dianteisopentadecanoylglycerol  (cytosol)
   Genes: 1580_._133_._peg_._921

216. Se-Adenosylselenohomocysteine hydrolase (rxn03378_c), EC 3.3.1.1
   H2O + Se-Adenosylselenohomocysteine <-> Adenosine + Selenohomocysteine  (cytosol)
   Genes: 1580_._133_._peg_._1661

217. anteisopentadecanoyl-lipoteichoic acid synthesis (n=24), linked, unsubstituted (rxn10296_c), EC 2.7.8.12
   24 CDPglycerol + Diglucosyl-1,2 dianteisopentadecanoylglycerol <-> 24 CMP + 24 H+ + Anteisopentadecanoyllipoteichoic acid (n=24), linked, unsubstituted  (cytosol)
   Genes: 1580_._133_._peg_._468 or 1580_._133_._peg_._817

218. anteisopentadecanoyl-lipoteichoic acid synthesis (n=24), linked, glucose substituted (rxn10305_c), EC 2.4.1.52
   24 UDP-glucose + Anteisopentadecanoyllipoteichoic acid (n=24), linked, unsubstituted <-> 24 UDP + Anteisopentadecanoyllipoteichoic acid (n=24), linked, glucose substituted  (cytosol)
   Genes: 1580_._133_._peg_._1352 or 1580_._133_._peg_._1353 or 1580_._133_._peg_._1355 or 1580_._133_._peg_._1356

219. anteisopentadecanoyl-lipoteichoic acid synthesis (n=24), unlinked, D-alanine substituted (rxn10323_c)
   24 ATP + 24 D-Alanine + Anteisopentadecanoyllipoteichoic acid (n=24), linked, unsubstituted -> 24 PPi + 24 AMP + 47 H+ + Anteisopentadecanoyllipoteichoic acid (n=24), linked, D-alanine substituted  (cytosol)
   Genes: 1580_._133_._peg_._792

220. ATP:protein-L-histidine N(pi)-phosphotransferase (rxn06197_c), EC 2.7.13.1
   ATP + Protein histidine <-> ADP + H+ + Protein N-pros-phosphohistidine  (cytosol)
   Genes: 1580_._133_._peg_._189 or 1580_._133_._peg_._1912

221. rxn06750 (rxn06750_c), EC 2.4.99.8
   CMP-N-acetylneuraminate + GM2 <-> CMP + H+ + GD2  (cytosol)
   Genes: 1580_._133_._peg_._2569

222. PPTT (rxn03892_c), EC 2.5.1.-, 2.5.1.33
   Isopentenyldiphosphate + pendp -> PPi + H+ + all-trans-Hexaprenyl diphosphate  (cytosol)
   Genes: 1580_._133_._peg_._2844

223. trans-hexaprenyltranstransferase (rxn03891_c), EC 2.5.1.-, 2.5.1.30
   Isopentenyldiphosphate + all-trans-Hexaprenyl diphosphate -> PPi + H+ + all-trans-Heptaprenyl diphosphate  (cytosol)
   Genes: 1580_._133_._peg_._2844

224. rxn12008 (rxn12008_c), EC 2.5.1.-
   Isopentenyldiphosphate + all-trans-Heptaprenyl diphosphate -> PPi + H+ + Farnesylfarnesylgeraniol  (cytosol)

225. 4-methyl-trans-pent-2-enoyl-ACP:NAD+ oxidoreductase (A-specific) (rxn05445_c), EC 1.3.1.0
   NADH + H+ + 4-methyl-trans-pent-2-enoyl-ACP -> NAD + 4-methyl-pentanoyl-ACP  (cytosol)
   Genes: 1580_._133_._peg_._1010

226. 4-methyl-pentanoyl-ACP:malonyl-[acyl-carrier-protein] C-acyltransferase (decarboxylating) (rxn05413_c), EC 2.3.1.0
   Malonyl-acyl-carrierprotein- + 4-methyl-pentanoyl-ACP -> CO2 + ACP + 6-methyl-3-oxo-heptanoyl-ACP  (cytosol)
   Genes: 1580_._133_._peg_._1000 and 1580_._133_._peg_._1004

227. 12-methyl-trans-tridec-2-enoyl-ACP:NAD+ oxidoreductase (A-specific) (rxn05449_c), EC 1.3.1.0
   NADH + H+ + 12-methyl-trans-tridec-2-enoyl-ACP -> NAD + 12-methyl-tridecanoyl-ACP  (cytosol)
   Genes: 1580_._133_._peg_._1010

228. 12-methyl-tridecanoyl-ACP:malonyl-[acyl-carrier-protein] C-acyltransferase (decarboxylating) (rxn05429_c), EC 2.3.1.0
   Malonyl-acyl-carrierprotein- + 12-methyl-tridecanoyl-ACP -> CO2 + ACP + 14-methyl-3-oxo-pentadecanoyl-ACP  (cytosol)
   Genes: 1580_._133_._peg_._1000 and 1580_._133_._peg_._1004

229. [Protein]-L-serine epimerase (rxn06870_c), EC 5.1.1.16
   Protein serine <-> [Protein]-D-serine  (cytosol)
   Genes: 1580_._133_._peg_._1287

230. ADP:D-ribose-5-phosphate adenylyltransferase (rxn00773_c), EC 2.7.7.35
   ADP + ribose-5-phosphate <-> Phosphate + ADPribose  (cytosol)
   Genes: 1580_._133_._peg_._361

231. isopentadecanoyl-lipoteichoic acid synthesis (n=24), linked, unsubstituted (rxn10295_c), EC 2.7.8.12
   24 CDPglycerol + Diglucosyl-1,2 diisopentadecanoylglycerol <-> 24 CMP + 24 H+ + Isopentadecanoyllipoteichoic acid (n=24), linked, unsubstituted  (cytosol)
   Genes: 1580_._133_._peg_._468 or 1580_._133_._peg_._817

232. isopentadecanoyl-lipoteichoic acid synthesis (n=24), linked, glucose substituted (rxn10304_c), EC 2.4.1.52
   24 UDP-glucose + Isopentadecanoyllipoteichoic acid (n=24), linked, unsubstituted <-> 24 UDP + Isopentadecanoyllipoteichoic acid (n=24), linked, glucose substituted  (cytosol)
   Genes: 1580_._133_._peg_._1352 or 1580_._133_._peg_._1353 or 1580_._133_._peg_._1355 or 1580_._133_._peg_._1356

233. isopentadecanoyl-lipoteichoic acid synthesis (n=24), unlinked, D-alanine substituted (rxn10322_c)
   24 ATP + 24 D-Alanine + Isopentadecanoyllipoteichoic acid (n=24), linked, unsubstituted -> 24 PPi + 24 AMP + 48 H+ + Isopentadecanoyllipoteichoic acid (n=24), linked, D-alanine substituted  (cytosol)
   Genes: 1580_._133_._peg_._792

234. CMP-N-acetylneuraminate:alpha-N-acetylneuraminyl-2,3-beta-D-galactoside alpha-2,8-N-acetylneuraminyltransferase (rxn06728_c), EC 2.4.99.8
   CMP-N-acetylneuraminate + alpha-N-Acetylneuraminyl-2,3-beta-D-galactosyl-R <-> CMP + H+ + alpha-N-Acetylneuraminyl-2,8-alpha-N-acetylneuraminyl-2,3-beta-D- galactosyl-R  (cytosol)
   Genes: 1580_._133_._peg_._2569

235. Lysolecithin 2,3-acylmutase (rxn02391_c), EC 5.4.1.1
   3-Lysolecithin <-> 2-Lysolecithin  (cytosol)
   Genes: 1580_._133_._peg_._1628

236. 3-Hydroxy-2-methylpropanoate:NAD+ oxidoreductase (rxn01480_c), EC 1.1.1.31
   NAD + 3-Hydroxyisobutyrate <-> NADH + H+ + 3-Oxo-2-methylpropanoate  (cytosol)
   Genes: 1580_._133_._peg_._2061

237. Dihydrolipoamide:NAD+ oxidoreductase (rxn01241_c), EC 1.8.1.4
   NAD + Dihydrolipoamide <-> NADH + H+ + Lipoamide  (cytosol)
   Genes: 1580_._133_._peg_._1595

238. diacylglycerol kinase (n-C12:0) (rxn08294_c), EC 2.7.1.107
   ATP + 1,2-Diacyl-sn-glycerol didodecanoyl <-> ADP + 1,2-didodecanoyl-sn-glycerol 3-phosphate  (cytosol)
   Genes: 1580_._133_._peg_._826

239. CDP-diacylglycerol synthetase (n-C12:0) (rxn08306_c), EC 2.7.7.41
   CTP + 1,2-didodecanoyl-sn-glycerol 3-phosphate <-> PPi + H+ + CDP-1,2-didodecanoylglycerol  (cytosol)
   Genes: 1580_._133_._peg_._921

240. 6-phospho-beta-D-glucosyl-(1->4)-D-glucose 6-phosphoglucohydrolase (rxn00608_c), EC 3.2.1.86
   H2O + cellobiose 6-phoshate -> D-Glucose + D-glucose-6-phosphate  (cytosol)
   Genes: 1580_._133_._peg_._2124 or 1580_._133_._peg_._2124

241. 8-methyl-trans-non-2-enoyl-ACP:NAD+ oxidoreductase (A-specific) (rxn05447_c), EC 1.3.1.0
   NADH + H+ + 8-methyl-trans-non-2-enoyl-ACP -> NAD + 8-methyl-nonanoyl-ACP  (cytosol)
   Genes: 1580_._133_._peg_._1010

242. 8-methyl-nonanoyl-ACP:malonyl-[acyl-carrier-protein] C-acyltransferase (decarboxylating) (rxn05421_c), EC 2.3.1.0
   Malonyl-acyl-carrierprotein- + 8-methyl-nonanoyl-ACP -> CO2 + ACP + 10-methyl-3-oxo-undecanoyl-ACP  (cytosol)
   Genes: 1580_._133_._peg_._1000 and 1580_._133_._peg_._1004

243. myristoyl-lipoteichoic acid synthesis (n=24), linked, unsubstituted (rxn10290_c), EC 2.7.8.12
   24 CDPglycerol + Diglucosyl-1,2 dimyristoylglycerol <-> 24 CMP + 24 H+ + Myristoyllipoteichoic acid (n=24), linked, unsubstituted  (cytosol)
   Genes: 1580_._133_._peg_._468 or 1580_._133_._peg_._817

244. myristoyl-lipoteichoic acid synthesis (n=24), unlinked, D-alanine substituted (rxn10317_c)
   24 ATP + 24 D-Alanine + Myristoyllipoteichoic acid (n=24), linked, unsubstituted -> 24 PPi + 24 AMP + 50 H+ + Myristoyllipoteichoic acid (n=24), linked, D-alanine substituted  (cytosol)
   Genes: 1580_._133_._peg_._792

245. myristoyl-lipoteichoic acid synthesis (n=24), linked, glucose substituted (rxn10299_c), EC 2.4.1.52
   24 UDP-glucose + Myristoyllipoteichoic acid (n=24), linked, unsubstituted <-> 24 UDP + Myristoyllipoteichoic acid (n=24), linked, glucose substituted  (cytosol)
   Genes: 1580_._133_._peg_._1352 or 1580_._133_._peg_._1353 or 1580_._133_._peg_._1355 or 1580_._133_._peg_._1356

246. Undecaprenyl-diphospho-N-acetylmuramoyl-(N-acetylglucosamine)- (rxn03409_c), EC 6.3.1.2
   ATP + NH3 + Undecaprenyl-diphospho-N-acetylmuramoyl--N-acetylglucosamine-L-ala-D-glu-meso-2-6-diaminopimeloyl-D-ala-D-ala -> ADP + Phosphate + H+ + Undecaprenyl-diphospho-N-acetylmuramoyl-(N-acetylglucosamine)-L-alanyl-D-glutaminyl-meso-2,6-diaminopimeloyl-D-alanyl-D-alanine  (cytosol)
   Genes: 1580_._133_._peg_._2676

247. CDP-glycerol:poly(glycerophosphate) glycerophosphotransferase (rxn10192_c), EC 2.7.8.12
   45 CDPglycerol + N-Acetyl-beta-D-mannosaminyl-1,4-N-acetyl-D- glucosaminyldiphosphoundecaprenol <-> 45 CMP + 45 H+ + Prenol-45n teichoic acid  (cytosol)
   Genes: (1580_._133_._peg_._468 or 1580_._133_._peg_._817) and 1580_._133_._peg_._815

248. Poly(glycerol-phosphate) alpha-glucosyltransferase (rxn10193_c), EC 2.4.1.52
   45 UDP-glucose + Prenol-45n teichoic acid <-> 45 UDP + Prenol-45n teichoic acid-glucose substituted  (cytosol)
   Genes: 1580_._133_._peg_._1352 or 1580_._133_._peg_._1353 or 1580_._133_._peg_._1355 or 1580_._133_._peg_._1356

249. D-alanine-poly(phosphoribitol) ligase (rxn10191_c), EC 6.1.1.13
   45 ATP + 45 D-Alanine + Prenol-45n teichoic acid -> 45 PPi + 45 AMP + 90 H+ + Prenol-45n teichoic acid-alanine substituted  (cytosol)
   Genes: 1580_._133_._peg_._792 and 1580_._133_._peg_._794 and 1580_._133_._peg_._795

250. adenylate kinase (Inorganic triphosphate) (rxn10052_c)
   AMP + Triphosphate <-> ADP + PPi  (cytosol)
   Genes: 1580_._133_._peg_._597

251. rxn04133 (rxn04133_c)
   H2O + 5-Hydroxyisourate -> CO2 + H+ + Allantoin  (cytosol)

252. palmitoyl-lipoteichoic acid synthesis (n=24), linked, unsubstituted (rxn10289_c), EC 2.7.8.12
   24 CDPglycerol + Diglucosyl-1,2 dipalmitoylglycerol <-> 24 CMP + 24 H+ + Palmitoyllipoteichoic acid (n=24), linked, unsubstituted  (cytosol)
   Genes: 1580_._133_._peg_._468 or 1580_._133_._peg_._817

253. palmitoyl-lipoteichoic acid synthesis (n=24), linked, glucose substituted (rxn10298_c), EC 2.4.1.52
   24 UDP-glucose + Palmitoyllipoteichoic acid (n=24), linked, unsubstituted <-> 24 UDP + Palmitoyllipoteichoic acid (n=24), linked, glucose substituted  (cytosol)
   Genes: 1580_._133_._peg_._1352 or 1580_._133_._peg_._1353 or 1580_._133_._peg_._1355 or 1580_._133_._peg_._1356

254. palmitoyl-lipoteichoic acid synthesis (n=24), unlinked, D-alanine substituted (rxn10316_c)
   24 ATP + 24 D-Alanine + Palmitoyllipoteichoic acid (n=24), linked, unsubstituted -> 24 PPi + 24 AMP + 48 H+ + Palmitoyllipoteichoic acid (n=24), linked, D-alanine substituted  (cytosol)
   Genes: 1580_._133_._peg_._792

255. hydrogen peroxide reductase (thioredoxin) (rxn09296_c), EC 1.11.1.-
   H2O2 + trdrd -> 2 H2O + trdox  (cytosol)
   Genes: Thioredoxin or Thioredoxin

256. trans-Octodec-2-enoyl-ACP:NAD+ oxidoreductase (A-specific) (rxn05464_c), EC 1.3.1.0
   NADH + H+ + trans-Octodec-2-enoyl-ACP -> NAD + Octodecanoyl-ACP  (cytosol)
   Genes: 1580_._133_._peg_._1010

257. isotetradecanoyl-Diacylglycerol kinase (rxn10255_c), EC 2.7.1.107
   ATP + 1,2-Diisotetradecanoyl-sn-glycerol <-> ADP + 1,2-diisotetradecanoyl-sn-glycerol 3-phosphate  (cytosol)
   Genes: 1580_._133_._peg_._826

258. isotetradecanoyl-phosphatidate cytidylyltransferase (rxn10222_c), EC 2.7.7.41
   CTP + 1,2-diisotetradecanoyl-sn-glycerol 3-phosphate <-> PPi + H+ + CDP-1,2-diisotetradecanoylglycerol  (cytosol)
   Genes: 1580_._133_._peg_._921

259. diacylglycerol kinase (n-C14:0) (rxn08295_c), EC 2.7.1.107
   ATP + 1,2-Diacyl-sn-glycerol ditetradecanoyl <-> ADP + 1,2-ditetradecanoyl-sn-glycerol 3-phosphate  (cytosol)
   Genes: 1580_._133_._peg_._826

260. CDP-diacylglycerol synthetase (n-C14:0) (rxn08307_c), EC 2.7.7.41
   CTP + 1,2-ditetradecanoyl-sn-glycerol 3-phosphate <-> PPi + H+ + CDP-1,2-ditetradecanoylglycerol  (cytosol)
   Genes: 1580_._133_._peg_._921

261. diacylglycerol kinase (n-C16:1) (rxn08298_c), EC 2.7.1.107
   ATP + 1,2-Diacyl-sn-glycerol dihexadec-9-enoyl <-> ADP + 1,2-dihexadec-9-enoyl-sn-glycerol 3-phosphate  (cytosol)
   Genes: 1580_._133_._peg_._826

262. CDP-diacylglycerol synthetase (n-C16:1) (rxn08310_c), EC 2.7.7.41
   CTP + 1,2-dihexadec-9-enoyl-sn-glycerol 3-phosphate <-> PPi + H+ + CDP-1,2-dihexadec-9-enoylglycerol  (cytosol)
   Genes: 1580_._133_._peg_._921

263. b-ketoacyl synthetase (palmitate, n-C16:0) (rxn05291_c)
   6 H2O + 14 NADP + 8 CoA + 7 CO2 + Palmitate -> 14 NADPH + Acetyl-CoA + 20 H+ + 7 Malonyl-CoA  (cytosol)

264. Acetyl-CoA:carbon-dioxide ligase (ADP-forming) (rxn06673_c), EC 6.4.1.2
   Acetyl-CoA + Carboxybiotin-carboxyl-carrier protein -> Malonyl-CoA + Holo-[carboxylase]  (cytosol)
   Genes: 1580_._133_._peg_._1008 and 1580_._133_._peg_._1009

265. biotin-carboxyl-carrier-protein:carbon-dioxide ligase (ADP-forming) (rxn06672_c), EC 6.3.4.14
   ATP + H2CO3 + Holo-[carboxylase] <-> ADP + Phosphate + H+ + Carboxybiotin-carboxyl-carrier protein  (cytosol)
   Genes: 1580_._133_._peg_._1005 and 1580_._133_._peg_._1007

266. Acetyl-CoA:maltose O-acetyltransferase (rxn01133_c), EC 2.3.1.79
   Acetyl-CoA + Maltose -> CoA + Acetyl-maltose  (cytosol)
   Genes: 1580_._133_._peg_._1236 or 1580_._133_._peg_._1242 or 1580_._133_._peg_._1573 or 1580_._133_._peg_._1926 or 1580_._133_._peg_._639

267. anteisoheptadecanoyl-UDP-glucosyltransferase (monoglucosyl) (rxn10284_c)
   UDP-glucose + 1,2-Dianteisoheptadecanoyl-sn-glycerol -> UDP + Monoglucosyl-1,2 dianteisoheptadecanoylglycerol  (cytosol)

268. anteisoheptadecanoyl-UDP-glucosyltransferase (diglucosyl) (rxn10275_c)
   UDP-glucose + Monoglucosyl-1,2 dianteisoheptadecanoylglycerol -> UDP + Diglucosyl-1,2 dianteisoheptadecanoylglycerol  (cytosol)

269. anteisoheptadecanoyl-lipoteichoic acid synthesis (n=24), linked, unsubstituted (rxn10293_c), EC 2.7.8.12
   24 CDPglycerol + Diglucosyl-1,2 dianteisoheptadecanoylglycerol <-> 24 CMP + 24 H+ + Anteisoheptadecanoyllipoteichoic acid (n=24), linked, unsubstituted  (cytosol)
   Genes: 1580_._133_._peg_._468 or 1580_._133_._peg_._817

270. anteisoheptadecanoyl-lipoteichoic acid synthesis (n=24), linked, glucose substituted (rxn10302_c), EC 2.4.1.52
   24 UDP-glucose + Anteisoheptadecanoyllipoteichoic acid (n=24), linked, unsubstituted <-> 24 UDP + Anteisoheptadecanoyllipoteichoic acid (n=24), linked, glucose substituted  (cytosol)
   Genes: 1580_._133_._peg_._1352 or 1580_._133_._peg_._1353 or 1580_._133_._peg_._1355 or 1580_._133_._peg_._1356

271. anteisoheptadecanoyl-lipoteichoic acid synthesis (n=24), unlinked, D-alanine substituted (rxn10320_c)
   24 ATP + 24 D-Alanine + Anteisoheptadecanoyllipoteichoic acid (n=24), linked, unsubstituted -> 24 PPi + 24 AMP + 48 H+ + Anteisoheptadecanoyllipoteichoic acid (n=24), linked, D-alanine substituted  (cytosol)
   Genes: 1580_._133_._peg_._792

272. anteisoheptadecanoyl-lipoteichoic acid synthesis (n=24), linked, N-acetylglucosamine substituted (rxn10311_c), EC 2.7.8.-
   24 UDP-N-acetylglucosamine + Anteisoheptadecanoyllipoteichoic acid (n=24), linked, unsubstituted -> 24 UDP + Anteisoheptadecanoyllipoteichoic acid (n=24), linked, N-acetyl-D-glucosamine  (cytosol)

273. Adenosine 3',5'-bisphosphate 3'-phosphohydrolase (rxn00137_c), EC 3.1.3.7
   H2O + Adenosine 3-5-bisphosphate -> Phosphate + AMP  (cytosol)

274. TECA4S (rxn10197_c)
   H2O + 30 UDP-glucose + 30 UDP-N-acetyl-D-galactosamine -> 30 UDP + 30 H+ + 30 UMP + tcam  (cytosol)

275. Lysophospholipase L2 (2-acylglycerophosphoethanolamine, n-C18:0) (rxn08843_c), EC 3.1.1.5
   H+ + Glycerophosphoethanolamine + ocdca -> H2O + 2-Acyl-sn-glycero-3-phosphoethanolamine (n-C18:0)  (cytosol)

276. Phospholipase A1 (phosphatidylethanolamine, n-C18:0) (periplasm) (rxn09135_c), EC 3.1.1.32
   H+ + ocdca + 2-Acyl-sn-glycero-3-phosphoethanolamine (n-C18:0) -> H2O + phosphatidylethanolamine dioctadecanoyl  (cytosol)

277. (S)-2-methylbutanoyl-CoA:oxygen 2,3-oxidoreductase (rxn02268_c), EC 1.3.99.2
   2 H2O + 2 Tiglyl-CoA -> O2 + 2 2-Methylbutyryl-CoA  (cytosol)

278. 2-octaprenyl-6-methoxyphenol hydroxylase (rxn12224_c)
   O2 + 2-Octaprenyl-6-methoxyphenol -> H2O + 2-Octaprenyl-6-methoxy-1,4-benzoquinone  (cytosol)

279. Hydrogen sulfide oxidation (rxn08688_c)
   2 O2 + H2S -> Sulfate + H+  (cytosol)

280. isoheptadecanoyl-UDP-glucosyltransferase (monoglucosyl) (rxn10283_c)
   UDP-glucose + 1,2-Diisoheptadecanoyl-sn-glycerol -> UDP + Monoglucosyl-1,2 diisoheptadecanoylglycerol  (cytosol)

281. isoheptadecanoyl-UDP-glucosyltransferase (diglucosyl) (rxn10274_c)
   UDP-glucose + Monoglucosyl-1,2 diisoheptadecanoylglycerol -> UDP + Diglucosyl-1,2 diisoheptadecanoylglycerol  (cytosol)

282. isoheptadecanoyl-lipoteichoic acid synthesis (n=24), linked, unsubstituted (rxn10292_c), EC 2.7.8.12
   24 CDPglycerol + Diglucosyl-1,2 diisoheptadecanoylglycerol <-> 24 CMP + 24 H+ + Isoheptadecanoyllipoteichoic acid (n=24), linked, unsubstituted  (cytosol)
   Genes: 1580_._133_._peg_._468 or 1580_._133_._peg_._817

283. isoheptadecanoyl-lipoteichoic acid synthesis (n=24), linked, glucose substituted (rxn10301_c), EC 2.4.1.52
   24 UDP-glucose + Isoheptadecanoyllipoteichoic acid (n=24), linked, unsubstituted <-> 24 UDP + Isoheptadecanoyllipoteichoic acid (n=24), linked, glucose substituted  (cytosol)
   Genes: 1580_._133_._peg_._1352 or 1580_._133_._peg_._1353 or 1580_._133_._peg_._1355 or 1580_._133_._peg_._1356

284. isoheptadecanoyl-lipoteichoic acid synthesis (n=24), unlinked, D-alanine substituted (rxn10319_c)
   24 ATP + 24 D-Alanine + Isoheptadecanoyllipoteichoic acid (n=24), linked, unsubstituted -> 24 PPi + 24 AMP + 48 H+ + Isoheptadecanoyllipoteichoic acid (n=24), linked, D-alanine substituted  (cytosol)
   Genes: 1580_._133_._peg_._792

285. isoheptadecanoyl-lipoteichoic acid synthesis (n=24), linked, N-acetylglucosamine substituted (rxn10310_c), EC 2.7.8.-
   24 UDP-N-acetylglucosamine + Isoheptadecanoyllipoteichoic acid (n=24), linked, unsubstituted -> 24 UDP + Isoheptadecanoyllipoteichoic acid (n=24), linked, N-acetyl-D-glucosamine  (cytosol)

286. Lysophospholipase L1 (2-acylglycerophosphoglycerol, n-C18:0) (periplasm) (rxn08815_c), EC 3.1.1.5
   H+ + ocdca + Glycerophosphoglycerol -> H2O + 1-Acyl-sn-glycero-3-phosphoglycerol octadecanoyl  (cytosol)

287. Phospholipase A2 (phosphatidylglycerol, n-C18:0) (periplasm) (rxn09163_c), EC 3.1.1.4
   H+ + ocdca + 1-Acyl-sn-glycero-3-phosphoglycerol octadecanoyl -> H2O + Phosphatidylglycerol dioctadecanoyl  (cytosol)

288. stearoyl-cardiolipin synthase (rxn10336_c)
   2 Phosphatidylglycerol dioctadecanoyl -> Glycerol + Stearoylcardiolipin (B. subtilis)  (cytosol)

289. 2-octaprenylphenol hydroxylase (rxn12225_c)
   O2 + 2 2-Octaprenylphenol -> 2 2-Octaprenyl-6-hydroxyphenol  (cytosol)

290. stearoyl-UDP-glucosyltransferase (monoglucosyl) (rxn10282_c)
   UDP-glucose + 1,2-Diacyl-sn-glycerol dioctadecanoyl -> UDP + Monoglucosyl-1,2 distearoylglycerol  (cytosol)

291. stearoyl-UDP-glucosyltransferase (diglucosyl) (rxn10273_c)
   UDP-glucose + Monoglucosyl-1,2 distearoylglycerol -> UDP + Diglucosyl-1,2 distearoylglycerol  (cytosol)

292. stearoyl-lipoteichoic acid synthesis (n=24), linked, unsubstituted (rxn10291_c), EC 2.7.8.12
   24 CDPglycerol + Diglucosyl-1,2 distearoylglycerol <-> 24 CMP + 24 H+ + Stearoyllipoteichoic acid (n=24), linked, unsubstituted  (cytosol)
   Genes: 1580_._133_._peg_._468 or 1580_._133_._peg_._817

293. stearoyl-lipoteichoic acid synthesis (n=24), linked, glucose substituted (rxn10300_c), EC 2.4.1.52
   24 UDP-glucose + Stearoyllipoteichoic acid (n=24), linked, unsubstituted <-> 24 UDP + Stearoyllipoteichoic acid (n=24), linked, glucose substituted  (cytosol)
   Genes: 1580_._133_._peg_._1352 or 1580_._133_._peg_._1353 or 1580_._133_._peg_._1355 or 1580_._133_._peg_._1356

294. stearoyl-lipoteichoic acid synthesis (n=24), unlinked, D-alanine substituted (rxn10318_c)
   24 ATP + 24 D-Alanine + Stearoyllipoteichoic acid (n=24), linked, unsubstituted -> 24 PPi + 24 AMP + 48 H+ + Stearoyllipoteichoic acid (n=24), linked, D-alanine substituted  (cytosol)
   Genes: 1580_._133_._peg_._792

295. stearoyl-lipoteichoic acid synthesis (n=24), linked, N-acetylglucosamine substituted (rxn10309_c), EC 2.7.8.-
   24 UDP-N-acetylglucosamine + Stearoyllipoteichoic acid (n=24), linked, unsubstituted -> 24 UDP + Stearoyllipoteichoic acid (n=24), linked, N-acetyl-D-glucosamine  (cytosol)

296. S-Adenosyl-L-methionine:unsaturated-phospholipid methyltransferase (methenylating) (rxn06372_c), EC 2.1.1.16
   S-Adenosyl-L-methionine + Phospholipid olefinic fatty acid <-> S-Adenosyl-homocysteine + H+ + Phospholipid methylene fatty acid  (cytosol)
   Genes: 1580_._133_._peg_._646

297. S-adenosylmethione:2-demthylmenaquinone methyltransferase (menaquinone 7) (rxn13661_c)
   S-Adenosyl-homocysteine + H+ + Menaquinone 7 -> S-Adenosyl-L-methionine + 2dmmq7  (cytosol)

298. 1,4-dihydroxy-2-naphthoate octaprenyltransferase (rxn05267_c)
   NADH + CO2 + PPi + H+ + 2dmmq7 -> NAD + 1-4-Dihydroxy-2-naphthoate + all-trans-Heptaprenyl diphosphate  (cytosol)